AGORA 1.03 Butyricicoccus pullicaecorum 1.2: Glycine, serine, alanine, and threonine metabolism
Organism: Butyricicoccus pullicaecorum 1.2
16 reactions and 22 genes.

1. aspartate kinase, irreversible
   L-aspartate(1-) + ATP => 4-Phospho-L-aspartate + ADP  (cytosol)
   Genes: 1203606.4.peg.2150

2. aspartate-semialdehyde dehydrogenase, EC 1.2.1.11
   L-Aspartate 4-semialdehyde + NADP+ + phosphate <=> 4-Phospho-L-aspartate + H+ + NADPH  (cytosol)
   Genes: 1203606.4.peg.336

3. choline dehydrogenase, EC 1.1.1, 1.1.1.1
   Choline + NAD+ => betaine aldehyde + H+ + NADH  (cytosol)
   Genes: g.31101.CDS.2320 or g.31101.CDS.1759 or g.31101.CDS.1692 or g.31101.CDS.2073

4. pro-D[c]:oxygen oxidoreductase (deaminating)
   O2 + D-proline => 1-pyrroline-2-carboxylate + Hydrogen peroxide + H+  (cytosol)
   Genes: g.31101.CDS.3014

5. glycine cleavage complex, EC 2.1.2.10
   S-Aminomethyldihydrolipoylprotein + 5,6,7,8-Tetrahydrofolate => Dihydrolipolprotein + 5,10-Methylenetetrahydrofolate + Ammonium  (cytosol)
   Genes: g.31101.CDS.2975

6. Glycine Hydroxymethyltransferase, Reversible, EC 2.1.2.1
   L-serine + 5,6,7,8-Tetrahydrofolate <=> Glycine + H2O + 5,10-Methylenetetrahydrofolate  (cytosol)
   Genes: 1203606.4.peg.1942

7. homoserine dehydrogenase (NADH)
   L-homoserine + NAD+ <=> L-Aspartate 4-semialdehyde + H+ + NADH  (cytosol)
   Genes: 1203606.4.peg.2152

8. homoserine dehydrogenase (NADPH), EC 1.1.1.3
   L-homoserine + NADP+ <=> L-Aspartate 4-semialdehyde + H+ + NADPH  (cytosol)
   Genes: 1203606.4.peg.2152

9. homoserine kinase, EC 2.7.1.39
   ATP + L-homoserine => ADP + H+ + O-phosphonato-L-homoserine(2-)  (cytosol)
   Genes: 1203606.4.peg.2151 or 1203606.4.peg.2163

10. Threonine Synthase, EC 4.2.3.1
   H2O + O-phosphonato-L-homoserine(2-) => phosphate + L-threonine  (cytosol)
   Genes: 1203606.4.peg.664

11. Threonine aldolase
   L-threonine => acetaldehyde + Glycine  (cytosol)
   Genes: 1203606.4.peg.845

12. L-Threonine Deaminase, EC 4.3.1.19
   L-threonine => 2-Oxobutanoate + Ammonium  (cytosol)
   Genes: 1203606.4.peg.1405 or 1203606.4.peg.883

13. 3-Phospho-D-glycerateNAD+ 2-oxidoreductase
   3-Phospho-D-glycerate + NAD+ <=> 3-phosphonatooxypyruvate(3-) + H+ + NADH  (cytosol)
   Genes: 1203606.4.peg.1333 or 1203606.4.peg.2317

14. Phosphoserine Transaminase, EC 2.6.1.52
   3-phosphonatooxypyruvate(3-) + L-glutamate(1-) => 2-Oxoglutarate + O-Phospho-L-serine  (cytosol)
   Genes: 1203606.4.peg.1334

15. Phosphoserine Phosphatase (L-Serine), EC 3.1.3.3
   H2O + O-Phospho-L-serine => phosphate + L-serine  (cytosol)
   Genes: 1203606.4.peg.1496

16. sarcosine oxidase, EC 1.5.3.1
   H2O + O2 + Sarcosine => formaldehyde + Glycine + Hydrogen peroxide  (cytosol)
   Genes: unknown gene and (g.31101.CDS.1881 or g.31101.CDS.3095)

Genes: 1203606.4.peg.336, 1203606.4.peg.2150, g.31101.CDS.2320, g.31101.CDS.1759, g.31101.CDS.1692, g.31101.CDS.2073, g.31101.CDS.3014, g.31101.CDS.2975, 1203606.4.peg.1942, 1203606.4.peg.2152, 1203606.4.peg.2151, 1203606.4.peg.2163, 1203606.4.peg.1333, 1203606.4.peg.2317, 1203606.4.peg.1334, 1203606.4.peg.1496, g.31101.CDS.1881, g.31101.CDS.3095, 1203606.4.peg.845, 1203606.4.peg.1405, 1203606.4.peg.883, 1203606.4.peg.664